Chloroalkane and chloroalkene degradation in Lactobacillus delbrueckii subsp. bulgaricus
Subsystem of Lactobacillus delbrueckii subsp. bulgaricus strain Lb1-GS-1 (Tjmoutinho/Lactobacillus), a genome-scale metabolic model of Lactobacillus delbrueckii subsp. bulgaricus. It holds 3 reactions and 5 genes.
The model file names no subsystems; reactions are grouped by the subsystem or pathway that their identifiers have in BiGG, VMH, KEGG or MetaCyc, so a group may be only a fragment of its pathway.

1. trans-3-Chloro-2-propene-1-ol:NAD+ oxidoreductase (rxn14054_c), EC 1.1.1.1
   NAD + trans-3-Chloro-2-propene-1-ol ⇌ NADH + H+ + 3-Chloroallyl aldehyde  (cytosol)
   Genes: 1585_._18_._peg_._548 or 1585_._18_._peg_._688 or 1585_._18_._peg_._689 or 1585_._18_._peg_._690

2. cis-3-Chloro-2-propene-1-ol:NAD+ oxidoreductase (rxn14089_c), EC 1.1.1.1
   NAD + cis-3-Chloro-2-propene-1-ol ⇌ NADH + H+ + cis-3-Chloroallyl aldehyde  (cytosol)
   Genes: 1585_._18_._peg_._548 or 1585_._18_._peg_._688 or 1585_._18_._peg_._689 or 1585_._18_._peg_._690

3. dichloromethane chloride-lyase (adding H2O; chloride-hydrolysing; formaldehyde-forming) (rxn00428_c), EC 4.5.1.3
   H2O + Dichloromethane ⇌ Formaldehyde + 2 H+ + 2 Cl-  (cytosol)
   Genes: 1585_._18_._peg_._1502